1798.4 (emmamglass/ProbioticsAndWomensHealth): Chloroalkane and chloroalkene degradation
Organism: Mycobacterium triviale
9 reactions and 21 genes.
The model file names no subsystems; reactions are grouped by the subsystem or pathway that their identifiers have in BiGG, VMH, KEGG or MetaCyc, so a group may be only a fragment of its pathway.
Identifiers like geo:Geob_2455 are KEGG genes, often of other species, which seem to stand in for this genome's matching genes.

- Ethyne + H2O + ATP + H+ + Reducedferredoxin <=> Ethylene + ADP + Phosphate + Oxidizedferredoxin in the cytosol. Reduced Ferredoxin:Acetylene Oxidoreductase (Atp-Hydrolysing) (EC 1.18.6.1), encoded by geo:Geob_2455 or cpat:CLPA_c33550 or mig:Metig_1207.
- cis-1,3-Dichloropropene + H2O <=> cis-3-Chloro-2-propene-1-ol + H+ + Cl- in the cytosol. cis-1,3-Dichloropropene chlorohydrolase (EC 3.8.1.5), encoded by hlc:CHINAEXTREME17700 or mkn:MKAN_04100 or lmb:C9I47_2934.
- Dutch liquid + H2O <=> 2-Chloroethanol + H+ + Cl- in the cytosol. 1,2-Dichloroethane halidohydrolase (EC 3.8.1.5), encoded by hlc:CHINAEXTREME17700 or mkn:MKAN_04100 or lmb:C9I47_2934.
- trans-1,3-Dichloropropene + H2O <=> trans-3-Chloro-2-propene-1-ol + H+ + Cl- in the cytosol. trans-1,3-Dichloropropene chlorohydrolase (EC 3.8.1.5), encoded by hlc:CHINAEXTREME17700 or mkn:MKAN_04100 or lmb:C9I47_2934.
- NAD + cis-3-Chloro-2-propene-1-ol <=> cis-3-Chloroallyl aldehyde + NADH + H+ in the cytosol. cis-3-Chloro-2-propene-1-ol:NAD+ oxidoreductase (EC 1.1.1.1), encoded by mkr:MKOR_29110 or snz:DC008_01095 or rpb:RPB_1148 or mkr:MKOR_36950 or bts:Btus_1061 or ncl:C5F47_08205 or rha:RHA1_ro11170 or msm:MSMEG_6616 or mnv:MNVI_18740.
- H2O + cis-3-Chloroallyl aldehyde => cis-3-Chloroacrylic acid + 3 H+ in the cytosol. rxn06890 (EC 1.2.1.3), encoded by mfj:MFLOJ_04780 or mkr:MKOR_28660 or sld:T261_0279 or mkr:MKOR_37020.
- 1,2-Ethanediol => Ethylene oxide + H2O in the cytosol. ethylene oxide hydrolase (EC 3.3.2.10), encoded by tbh:Tbon_07320.
- H2O + NAD + Formaldehyde <=> NADH + Formate + 2 H+ in the cytosol. Formaldehyde dehydrogenase (EC 1.2.1.46), encoded by malk:MalAC0309_0109.
- 2-Chloroethanal + H2O + NAD <=> Chloroacetic acid + NADH + 2 H+ in the cytosol. Chloroacetaldehyde:NAD+ oxidoreductase (EC 1.2.1.-, 1.2.1.3), encoded by mfj:MFLOJ_04780 or mkr:MKOR_28660 or sld:T261_0279 or mkr:MKOR_37020.